Pathway: Oxidative phosphorylation - Escherichia coli clone D i2
KEGG pathway eld00190
Organism: Escherichia coli clone D i2 (Prokaryotes > Bacteria > Enterobacteria > Escherichia)
Derived from the reference map by orthology, which does not show that the pathway is active here.
Class: Metabolism > Energy metabolism

Reactions:
* Succinate + Quinone => Fumarate + Hydroquinone. Quinone + Succinate <=> Hydroquinone + Fumarate (R02164, EC 1.3.5.1). Catalysed by succinate dehydrogenase flavoprotein subunit: sdhA (i02_0771); succinate dehydrogenase iron-sulfur subunit: sdhB (i02_0772); succinate dehydrogenase cytochrome b subunit: sdhC (i02_0769); succinate dehydrogenase membrane anchor subunit: sdhD (i02_0770); succinate dehydrogenase flavoprotein subunit: frdA (i02_4750); succinate dehydrogenase iron-sulfur subunit: frdB (i02_4749); succinate dehydrogenase subunit C: frdC (i02_4748); succinate dehydrogenase subunit D: frdD (i02_4747).
* Ubiquinone + NADH + H+ => Ubiquinol + NAD+. Ubiquinone + NADH + H+ + 4 H+ <=> Ubiquinol + NAD+ + 4 H+ (R11945, EC 7.1.1.2). Catalysed by NADH-quinone oxidoreductase subunit A: nuoA (i02_2627); NADH-quinone oxidoreductase subunit B: nuoB (i02_2626); NADH-quinone oxidoreductase subunit E: nuoE (i02_2624); NADH-quinone oxidoreductase subunit F: nuoF (i02_2623); NADH-quinone oxidoreductase subunit G: nuoG (i02_2622); NADH-quinone oxidoreductase subunit H: nuoH (i02_2621); NADH-quinone oxidoreductase subunit I: nuoI (i02_2620); NADH-quinone oxidoreductase subunit J: nuoJ (i02_2619); NADH-quinone oxidoreductase subunit K: nuoK (i02_2618); NADH-quinone oxidoreductase subunit L: nuoL (i02_2617); NADH-quinone oxidoreductase subunit M: nuoM (i02_2616); NADH-quinone oxidoreductase subunit N: nuoN (i02_2615); NADH-quinone oxidoreductase subunit C/D: nuoC (i02_2625).

Other genes on the map:
* ndh (i02_1264): NADH dehydrogenase [K03885; EC 1.6.5.9]
* cyoE (i02_0520): protoheme IX farnesyltransferase [K02257; EC 2.5.1.141]
* cyoD (i02_0521): cytochrome o ubiquinol oxidase subunit IV [K02300]
* cyoC (i02_0522): cytochrome o ubiquinol oxidase subunit III [K02299]
* cyoB (i02_0523): cytochrome o ubiquinol oxidase subunit I [K02298; EC 7.1.1.3]
* cyoA (i02_0524): cytochrome o ubiquinol oxidase subunit II [K02297; EC 7.1.1.3]
* cydA (i02_0781): cytochrome D ubiquinol oxidase subunit I [K00425; EC 7.1.1.7]
* appC (i02_1023): cytochrome bd-II oxidase subunit I [K00425; EC 7.1.1.7]
* cydB (i02_0782): cytochrome D ubiquinol oxidase subunit II [K00426; EC 7.1.1.7]
* appB (i02_1024): cytochrome bd-II oxidase subunit II [K00426; EC 7.1.1.7]
* i02_0783: hypothetical protein [K00424; EC 7.1.1.7]
* atpA (i02_4252): F0F1 ATP synthase subunit alpha [K02111; EC 7.1.2.2, 7.2.2.1]
* atpD (i02_4250): F0F1 ATP synthase subunit beta [K02112; EC 7.1.2.2, 7.2.2.1]
* atpG (i02_4251): F0F1 ATP synthase subunit gamma [K02115]
* atpH (i02_4253): F0F1 ATP synthase subunit delta [K02113]
* atpC (i02_4249): F0F1 ATP synthase subunit epsilon [K02114]
* atpB (i02_4257): F0F1 ATP synthase subunit A [K02108]
* atpF (i02_4255): F0F1 ATP synthase subunit B [K02109]
* atpE (i02_4256): F0F1 ATP synthase subunit C [K02110]
* ppa (i02_4826): inorganic pyrophosphatase [K01507; EC 3.6.1.1]
* ppk (i02_2815): polyphosphate kinase [K00937; EC 2.7.4.1]

Modules complete in this genome:
* Fumarate reductase, prokaryotes (M00150)
* Cytochrome bd ubiquinol oxidase (M00153)
* NADH:quinone oxidoreductase, prokaryotes (M00144)
* Succinate dehydrogenase, prokaryotes (M00149)
* Cytochrome o ubiquinol oxidase (M00417)
* F-type ATPase, prokaryotes and chloroplasts (M00157)
